Beta-alanine metabolism in Homo sapiens
Subsystem of blankName (saracardoso/Metabolic_Models), a genome-scale metabolic model of Homo sapiens. It holds 13 reactions and 19 genes.

reaction | equation | compartment | EC | gene rule | PMID
MAR04078 | H2O + O2 + spermine → 3-amino-propanal + H2O2 + spermidine | cytosol | 1.5.3.17 | SMOX | - Closed in the default model.
MAR04079 | 3-amino-propanal + H2O + NADP+ → beta-alanine + 2 H+ + NADPH | cytosol | 1.2.1.3 | ALDH3A2 or ALDH2 or ALDH1B1 or ALDH9A1 or ALDH7A1 | - Closed in the default model.
MAR04425 | ATP + beta-alanine + histidine → AMP + carnosine + H+ + PPi | cytosol | 6.3.2.11 | CARNS1 | 448355, 487087
MAR04427 | carnosine + H2O → beta-alanine + histidine | cytosol | 3.4.13.3, 3.4.13.20 | CNDP2 or CNDP1 | 2334521, 4026801 Closed in the default model.
MAR07993 | 3-amino-propanal + H2O + NAD+ → beta-alanine + 2 H+ + NADH | cytosol | 1.2.1.3 | ALDH3A2 or ALDH2 or ALDH1B1 or ALDH9A1 or ALDH7A1 | - Closed in the default model.
MAR07991 | H2O + O2 + spermidine → 1,3-diaminopropane + 4-aminobutanal + H2O2 | cytosol | - | - | -
MAR07992 | 1,3-diaminopropane + H2O + O2 → 3-amino-propanal + H+ + H2O2 + NH3 | cytosol | 1.4.3.6, 1.4.3.21, 1.4.3.22 | AOC1 or AOC3 or AOC2 | - Closed in the default model.
MAR00039: 1, 3-Diaminopropane:Oxygen Oxidoreductase (Deaminating) | 1,3-diaminopropane + H2O + O2 → 3-amino-propanal + H2O2 + NH4+ | cytosol | 1.4.3.6 | AOC1 or AOC3 or AOC2 | 15035803, 8920635, 9653080 Closed in the default model.
MAR04689 | 4-aminobutanal + H2O + NAD+ → 4-aminobutyrate + 2 H+ + NADH | cytosol | - | ALDH9A1 | -
MAR04174 | aspartate + H+ → beta-alanine + CO2 | cytosol | 4.1.1.11, 4.1.1.15 | GAD1 or GAD2 | 10411630, 12887686, 1516767, 2878977, 6387051, 6707648 Closed in the default model.
MAR04330 | 3-oxopropanoate + glutamate ⇌ AKG + beta-alanine | mitochondria | 2.6.1.55, 2.6.1.19 | ABAT | 10447691, 23842, 3113494, 3132542, 4154214, 4719123, 7851425
MAR04347 | 3-ureidopropionate + H+ + H2O → beta-alanine + CO2 + NH3 | cytosol | 3.5.1.6 | UPB1 | 10542323, 15638804, 3678231 Closed in the default model.
MAR04735 | acrylyl-CoA + H2O → 3-hydroxypropionyl-CoA | mitochondria | 4.2.1.17 | HADHA and EHHADH and ECHS1 | 10671535 Closed in the default model.